Pathway: Metabolic pathways - Etheostoma cragini (Arkansas darter) (part 2 of 12)
KEGG pathway ecra01100
Organism: Etheostoma cragini (Arkansas darter) (Eukaryotes > Animals > Fishes > other Teleostei)
Derived from the reference map by orthology, which does not show that the pathway is active here.

[Pentose phosphate pathway (Pentose phosphate cycle) (module M00004, complete in this genome)]
3. 6-Phospho-D-gluconate <=> D-Ribulose 5-phosphate. 6-Phospho-D-gluconate + NADP+ <=> D-Ribulose 5-phosphate + CO2 + NADPH + H+ (R01528, EC 1.1.1.44). Catalysed by 6-phosphogluconate dehydrogenase: pgd (117948180). Alternatively: 6-Phospho-D-gluconate + NAD+ <=> D-Ribulose 5-phosphate + CO2 + NADH + H+ (R10221, EC 1.1.1.343). Catalysed by 6-phosphogluconate dehydrogenase: pgd.
4. D-Ribulose 5-phosphate <=> D-Xylulose 5-phosphate (R01529, EC 5.1.3.1). Catalysed by ribulose-phosphate 3-epimerase: rpe (117952364).
5. From the product of step 3: D-Ribulose 5-phosphate <=> D-Ribose 5-phosphate. D-Ribose 5-phosphate <=> D-Ribulose 5-phosphate (R01056, EC 5.3.1.6). Catalysed by ribose 5-phosphate isomerase A: rpia (117936373).
6. D-Ribose 5-phosphate + D-Xylulose 5-phosphate <=> Sedoheptulose 7-phosphate + D-Glyceraldehyde 3-phosphate. Sedoheptulose 7-phosphate + D-Glyceraldehyde 3-phosphate <=> D-Ribose 5-phosphate + D-Xylulose 5-phosphate (R01641, EC 2.2.1.1). Catalysed by transketolase: tkta (117942647), 117947568, tktb (117947630).
7. Sedoheptulose 7-phosphate + D-Glyceraldehyde 3-phosphate <=> D-Erythrose 4-phosphate + D-Fructose 6-phosphate (R08575, EC 2.2.1.2). Catalysed by transaldolase: taldo1 (117950343).
8. D-Erythrose 4-phosphate + D-Xylulose 5-phosphate <=> D-Fructose 6-phosphate + D-Glyceraldehyde 3-phosphate. D-Fructose 6-phosphate + D-Glyceraldehyde 3-phosphate <=> D-Erythrose 4-phosphate + D-Xylulose 5-phosphate (R01067, EC 2.2.1.1). Catalysed by transketolase: tkta, 117947568, tktb.
9. D-Fructose 6-phosphate <=> alpha-D-Glucose 6-phosphate. alpha-D-Glucose 6-phosphate <=> D-Fructose 6-phosphate (R13199, EC 5.3.1.9). Catalysed by glucose-6-phosphate isomerase: gpib (117947304).
10. alpha-D-Glucose 6-phosphate <=> beta-D-Glucose 6-phosphate (R02739, EC 5.3.1.9). Catalysed by glucose-6-phosphate isomerase: gpib.

[Glycolysis (Embden-Meyerhof pathway), glucose => pyruvate (module M00001, complete in this genome)]
1. alpha-D-Glucose <=> alpha-D-Glucose 6-phosphate. ATP + alpha-D-Glucose <=> ADP + alpha-D-Glucose 6-phosphate (R01786, EC 2.7.1.1, 2.7.1.2). Catalysed by hexokinase: 117944561, hk2 (117944984), 117961854; glucokinase: gck (117945488). Alternatively: alpha-D-Glucose + ADP <=> alpha-D-Glucose 6-phosphate + AMP (R09085, EC 2.7.1.147). Catalysed by ADP-dependent glucokinase: adpgk (117949226), adpgk2 (117958519).
2. alpha-D-Glucose 6-phosphate <=> D-Fructose 6-phosphate. Reaction R13199 (gpib), as in step 9 of module M00004.
3. D-Fructose 6-phosphate <=> D-Fructose 1,6-bisphosphate. ATP + D-Fructose 6-phosphate <=> ADP + D-Fructose 1,6-bisphosphate (R00756, EC 2.7.1.11). Catalysed by 6-phosphofructokinase 1: pfkpa (117937753), pfkmb (117943812), 117948064, pfkla (117953462), 117954131.
4. D-Fructose 1,6-bisphosphate <=> Glycerone phosphate + D-Glyceraldehyde 3-phosphate (R01068, EC 4.1.2.13). Catalysed by fructose-bisphosphate aldolase, class I: aldoab (117937317), aldoca (117942434), aldob (117952312), aldocb (117955175), 117958007.
5. Glycerone phosphate <=> D-Glyceraldehyde 3-phosphate. D-Glyceraldehyde 3-phosphate <=> Glycerone phosphate (R01015, EC 5.3.1.1). Catalysed by triosephosphate isomerase (TIM): tpi1b (117946284), 117956898.
6. D-Glyceraldehyde 3-phosphate <=> 3-Phospho-D-glyceroyl phosphate. D-Glyceraldehyde 3-phosphate + Orthophosphate + NAD+ <=> 3-Phospho-D-glyceroyl phosphate + NADH + H+ (R01061, EC 1.2.1.12). Catalysed by glyceraldehyde 3-phosphate dehydrogenase (phosphorylating): gapdh (117946267), 117957084; glyceraldehyde-3-phosphate dehydrogenase (phosphorylating), spermatogenic: gapdhs (117945697).
7. 3-Phospho-D-glyceroyl phosphate <=> 3-Phospho-D-glycerate. ATP + 3-Phospho-D-glycerate <=> ADP + 3-Phospho-D-glyceroyl phosphate (R01512, EC 2.7.2.3). Catalysed by phosphoglycerate kinase: pgk1 (117955334).
8. 3-Phospho-D-glycerate <=> 2-Phospho-D-glycerate. 2-Phospho-D-glycerate <=> 3-Phospho-D-glycerate (R01518, EC 5.4.2.11). Catalysed by 2,3-bisphosphoglycerate-dependent phosphoglycerate mutase: pgam1b (117959393), pgam2 (117959435), 117959990; bisphosphoglycerate/phosphoglycerate mutase: bpgm (117949451).
9. 2-Phospho-D-glycerate <=> Phosphoenolpyruvate. 2-Phospho-D-glycerate <=> Phosphoenolpyruvate + H2O (R00658, EC 4.2.1.11). Catalysed by enolase 1/2/3: eno1b (117943888), 117946246, eno1a (117947283), 117956897; enolase 4: eno4 (117960846).
10. Phosphoenolpyruvate <=> Pyruvate. ATP + Pyruvate <=> ADP + Phosphoenolpyruvate (R00200, EC 2.7.1.40). Catalysed by pyruvate kinase: pkma (117942875), pklr (117946718), pkmb (117949642).

[O-glycan biosynthesis, mannose type (core M3) (module M00872, complete in this genome)]
1. Dolichyl phosphate D-mannose + [Protein]-L-serine <=> (Man)1 (Ser/Thr)1. Dolichyl phosphate D-mannose + [Protein]-L-serine <=> Dolichyl phosphate + G13027 (R07620, EC 2.4.1.109). Catalysed by dolichyl-phosphate-mannose-protein mannosyltransferase: pomt2 (117935961).
2. (Man)1 (Ser/Thr)1 <=> (GlcNAc)1 (Man)1 (Ser/Thr)1. UDP-N-acetyl-D-glucosamine + G13027 <=> UDP + G13087 (R11407, EC 2.4.1.312). Catalysed by protein O-mannose beta-1,4-N-acetylglucosaminyltransferase: pomgnt2 (117946590).
3. (GlcNAc)1 (Man)1 (Ser/Thr)1 <=> O-mannose core M3. G13087 + UDP-N-acetyl-D-galactosamine <=> O-mannose core M3 + UDP (R12292, EC 2.4.1.313). Catalysed by beta-1,3-N-acetylgalactosaminyltransferase 2: b3galnt2 (117960477).
4. O-mannose core M3 <=> Phospho-core M3. O-mannose core M3 + ATP <=> Phospho-core M3 + ADP (R12293, EC 2.7.1.183). Catalysed by glycoprotein-mannosyl O6-kinase: pomk (117958862).
5. New starting compound: CTP + D-Ribitol 5-phosphate <=> CDP-ribitol. CTP + D-Ribitol 5-phosphate <=> Diphosphate + CDP-ribitol (R02921, EC 2.7.7.40). Catalysed by D-ribitol-5-phosphate cytidylyltransferase: crppa (117945838).
6. CDP-ribitol + Phospho-core M3 <=> (GalNAc)1 (GlcNAc)1 (Man)1 (Rib-ol)1 (P)2 (Ser/Thr)1. Phospho-core M3 + CDP-ribitol <=> G13093 + CMP (R12294, EC 2.7.8.-). Catalysed by fukutin: fktn (117958936).
7. (GalNAc)1 (GlcNAc)1 (Man)1 (Rib-ol)1 (P)2 (Ser/Thr)1 <=> (GalNAc)1 (GlcNAc)1 (Man)1 (Rib-ol)2 (P)3 (Ser/Thr)1. G13093 + CDP-ribitol <=> G13094 + CMP (R12295, EC 2.7.8.-). Catalysed by fukutin-related protein: fkrp (117938985).
8. (GalNAc)1 (GlcNAc)1 (Man)1 (Rib-ol)2 (P)3 (Ser/Thr)1 <=> (GalNAc)1 (GlcNAc)1 (Man)1 (Rib-ol)2 (Xyl)1 (P)3 (Ser/Thr)1. UDP-D-xylose + G13094 <=> UDP + G13095 (R12244, EC 2.4.2.61). Catalysed by alpha-dystroglycan beta1,4-xylosyltransferase: rxylt1 (117948638).
9. (GalNAc)1 (GlcNAc)1 (Man)1 (Rib-ol)2 (Xyl)1 (P)3 (Ser/Thr)1 <=> (GalNAc)1 (GlcA)1 (GlcNAc)1 (Man)1 (Rib-ol)2 (Xyl)1 (P)3 (Ser/Thr)1. G13095 + UDP-D-glucuronate <=> G13096 + UDP (R12296, EC 2.4.1.-). Catalysed by beta-1,4-glucuronyltransferase 1: b4gat1 (117934577).
10. (GalNAc)1 (GlcA)1 (GlcNAc)1 (Man)1 (Rib-ol)2 (Xyl)1 (P)3 (Ser/Thr)1 <=> (GalNAc)1 (GlcA)1 (GlcNAc)1 (Man)1 (Rib-ol)2 (Xyl)2 (P)3 (Ser/Thr)1. G13096 + UDP-D-xylose <=> G13097 + UDP (R12297, EC 2.4.2.-). Catalysed by glycosyltransferase-like protein LARGE: large1 (117938526).
11. (GalNAc)1 (GlcA)1 (GlcNAc)1 (Man)1 (Rib-ol)2 (Xyl)2 (P)3 (Ser/Thr)1 <=> (GalNAc)1 (GlcA)2 (GlcNAc)1 (Man)1 (Rib-ol)2 (Xyl)2 (P)3 (Ser/Thr)1. G13097 + UDP-D-glucuronate <=> G13098 + UDP (R12298, EC 2.4.1.-). Catalysed by glycosyltransferase-like protein LARGE: large1.

[De novo purine biosynthesis, PRPP + glutamine => IMP (module M00048, complete in this genome)]
1. 5-Phospho-alpha-D-ribose 1-diphosphate + L-Glutamine <=> 5-Phosphoribosylamine. 5-Phosphoribosylamine + Diphosphate + L-Glutamate <=> L-Glutamine + 5-Phospho-alpha-D-ribose 1-diphosphate + H2O (R01072, EC 2.4.2.14). Catalysed by amidophosphoribosyltransferase: ppat (117950158).
2. 5-Phosphoribosylamine <=> 5'-Phosphoribosylglycinamide. ATP + 5-Phosphoribosylamine + Glycine <=> ADP + Orthophosphate + 5'-Phosphoribosylglycinamide (R04144, EC 6.3.4.13). Catalysed by phosphoribosylamine--glycine ligase / phosphoribosylglycinamide formyltransferase / phosphoribosylformylglycinamidine cyclo-ligase: gart (117939248).
3. 5'-Phosphoribosylglycinamide <=> 5'-Phosphoribosyl-N-formylglycinamide. 10-Formyltetrahydrofolate + 5'-Phosphoribosylglycinamide <=> Tetrahydrofolate + 5'-Phosphoribosyl-N-formylglycinamide (R04325, EC 2.1.2.2). Catalysed by phosphoribosylamine--glycine ligase / phosphoribosylglycinamide formyltransferase / phosphoribosylformylglycinamidine cyclo-ligase: gart.
4. 5'-Phosphoribosyl-N-formylglycinamide <=> 2-(Formamido)-N1-(5'-phosphoribosyl)acetamidine. ATP + 5'-Phosphoribosyl-N-formylglycinamide + L-Glutamine + H2O <=> ADP + Orthophosphate + 2-(Formamido)-N1-(5'-phosphoribosyl)acetamidine + L-Glutamate (R04463, EC 6.3.5.3). Catalysed by phosphoribosylformylglycinamidine synthase: pfas (117950842).
5. 2-(Formamido)-N1-(5'-phosphoribosyl)acetamidine <=> Aminoimidazole ribotide. ATP + 2-(Formamido)-N1-(5'-phosphoribosyl)acetamidine <=> ADP + Orthophosphate + Aminoimidazole ribotide (R04208, EC 6.3.3.1). Catalysed by phosphoribosylamine--glycine ligase / phosphoribosylglycinamide formyltransferase / phosphoribosylformylglycinamidine cyclo-ligase: gart.
6. Aminoimidazole ribotide <=> 5-Carboxyamino-1-(5-phospho-D-ribosyl)imidazole. Reaction R07404. No gene is listed for this step.
7. 5-Carboxyamino-1-(5-phospho-D-ribosyl)imidazole <=> 1-(5-Phospho-D-ribosyl)-5-amino-4-imidazolecarboxylate. Reaction R07405. No gene is listed for this step.
  Alternative to steps 6-7: Aminoimidazole ribotide <=> 1-(5-Phospho-D-ribosyl)-5-amino-4-imidazolecarboxylate. 1-(5-Phospho-D-ribosyl)-5-amino-4-imidazolecarboxylate <=> Aminoimidazole ribotide + CO2 (R04209, EC 4.1.1.21). Catalysed by phosphoribosylaminoimidazole carboxylase / phosphoribosylaminoimidazole-succinocarboxamide synthase: paics (117950144).
8. 1-(5-Phospho-D-ribosyl)-5-amino-4-imidazolecarboxylate <=> 1-(5'-Phosphoribosyl)-5-amino-4-(N-succinocarboxamide)-imidazole. ATP + 1-(5-Phospho-D-ribosyl)-5-amino-4-imidazolecarboxylate + L-Aspartate <=> ADP + Orthophosphate + 1-(5'-Phosphoribosyl)-5-amino-4-(N-succinocarboxamide)-imidazole (R04591, EC 6.3.2.6). Catalysed by phosphoribosylaminoimidazole carboxylase / phosphoribosylaminoimidazole-succinocarboxamide synthase: paics.
9. 1-(5'-Phosphoribosyl)-5-amino-4-(N-succinocarboxamide)-imidazole <=> 1-(5'-Phosphoribosyl)-5-amino-4-imidazolecarboxamide. 1-(5'-Phosphoribosyl)-5-amino-4-(N-succinocarboxamide)-imidazole <=> Fumarate + 1-(5'-Phosphoribosyl)-5-amino-4-imidazolecarboxamide (R04559, EC 4.3.2.2). Catalysed by adenylosuccinate lyase: adsl (117957762).
10. 1-(5'-Phosphoribosyl)-5-amino-4-imidazolecarboxamide <=> 1-(5'-Phosphoribosyl)-5-formamido-4-imidazolecarboxamide. 10-Formyltetrahydrofolate + 1-(5'-Phosphoribosyl)-5-amino-4-imidazolecarboxamide <=> Tetrahydrofolate + 1-(5'-Phosphoribosyl)-5-formamido-4-imidazolecarboxamide (R04560, EC 2.1.2.3). Catalysed by phosphoribosylaminoimidazolecarboxamide formyltransferase / IMP cyclohydrolase: atic (117949854).
11. 1-(5'-Phosphoribosyl)-5-formamido-4-imidazolecarboxamide <=> IMP. IMP + H2O <=> 1-(5'-Phosphoribosyl)-5-formamido-4-imidazolecarboxamide (R01127, EC 3.5.4.10). Catalysed by phosphoribosylaminoimidazolecarboxamide formyltransferase / IMP cyclohydrolase: atic.

[Lysine degradation, lysine => saccharopine => acetoacetyl-CoA (module M00032, complete in this genome)]
1. L-Lysine <=> N6-(L-1,3-Dicarboxypropyl)-L-lysine. N6-(L-1,3-Dicarboxypropyl)-L-lysine + NADP+ + H2O <=> L-Lysine + 2-Oxoglutarate + NADPH + H+ (R00716, EC 1.5.1.8). Catalysed by alpha-aminoadipic semialdehyde synthase: aass (117949029).
2. N6-(L-1,3-Dicarboxypropyl)-L-lysine <=> L-2-Aminoadipate 6-semialdehyde. N6-(L-1,3-Dicarboxypropyl)-L-lysine + NAD+ + H2O <=> L-Glutamate + L-2-Aminoadipate 6-semialdehyde + NADH + H+ (R02313, EC 1.5.1.9). Catalysed by alpha-aminoadipic semialdehyde synthase: aass.
3. L-2-Aminoadipate 6-semialdehyde <=> L-2-Aminoadipate. L-2-Aminoadipate 6-semialdehyde + NAD+ + H2O <=> L-2-Aminoadipate + NADH + H+ (R03102, EC 1.2.1.31). Catalysed by aldehyde dehydrogenase family 7 member A1: aldh7a1 (117950645). Alternatively: L-2-Aminoadipate 6-semialdehyde + NADP+ + H2O <=> L-2-Aminoadipate + NADPH + H+ (R03103, EC 1.2.1.31). Catalysed by aldehyde dehydrogenase family 7 member A1: aldh7a1.
4. L-2-Aminoadipate <=> 2-Oxoadipate. L-2-Aminoadipate + 2-Oxoglutarate <=> 2-Oxoadipate + L-Glutamate (R01939, EC 2.6.1.39). Catalysed by kynurenine/2-aminoadipate aminotransferase: aadat (117934578).
5. 2-Oxoadipate + Enzyme N6-(lipoyl)lysine => [Dihydrolipoyllysine-residue succinyltransferase] S-glutaryldihydrolipoyllysine. 2-Oxoadipate + Enzyme N6-(lipoyl)lysine <=> [Dihydrolipoyllysine-residue succinyltransferase] S-glutaryldihydrolipoyllysine + CO2 (R01940, EC 1.2.4.-). Catalysed by 2-oxoadipate dehydrogenase E1 component: dhtkd1 (117949413). Alternatively: 2-Oxoadipate + Thiamin diphosphate <=> 4-Carboxy-1-hydroxybutyryl-ThPP + CO2 (R13166, EC 1.2.4.-). Catalysed by 2-oxoadipate dehydrogenase E1 component: dhtkd1. Then: 4-Carboxy-1-hydroxybutyryl-ThPP + Enzyme N6-(lipoyl)lysine <=> [Dihydrolipoyllysine-residue succinyltransferase] S-glutaryldihydrolipoyllysine + Thiamin diphosphate (R13167, EC 1.2.4.-). Catalysed by 2-oxoadipate dehydrogenase E1 component: dhtkd1.
6. [Dihydrolipoyllysine-residue succinyltransferase] S-glutaryldihydrolipoyllysine => Glutaryl-CoA. Glutaryl-CoA + Enzyme N6-(dihydrolipoyl)lysine <=> CoA + [Dihydrolipoyllysine-residue succinyltransferase] S-glutaryldihydrolipoyllysine (R02571, EC 2.3.1.61). Catalysed by 2-oxoglutarate dehydrogenase E2 component (dihydrolipoamide succinyltransferase): dlst, 117961637.
  Alternative to steps 5-6: 2-Oxoadipate <=> Glutaryl-CoA. 2-Oxoadipate + CoA + NAD+ <=> Glutaryl-CoA + CO2 + NADH + H+ (R01933, EC 1.2.1.-). Catalysed by dihydrolipoyl dehydrogenase: 117948986; 2-oxoglutarate dehydrogenase E2 component (dihydrolipoamide succinyltransferase): dlst, 117961637; 2-oxoadipate dehydrogenase E1 component: dhtkd1.
7. New starting compound: Enzyme N6-(dihydrolipoyl)lysine <=> Enzyme N6-(lipoyl)lysine. Reaction R07618 (117948986), as in step 6 of module M00009.
8. From the product of step 6: Glutaryl-CoA <=> Crotonoyl-CoA. Glutaryl-CoA + Electron-transferring flavoprotein <=> Crotonoyl-CoA + Reduced electron-transferring flavoprotein + CO2 (R02488, EC 1.3.8.6). Catalysed by glutaryl-CoA dehydrogenase: gcdha (117957089), 117958113.
9. Crotonoyl-CoA <=> (S)-3-Hydroxybutanoyl-CoA. Reaction R03026 (echs1, ehhadh, hadhab), as in step 26 of module M00087.
10. (S)-3-Hydroxybutanoyl-CoA <=> Acetoacetyl-CoA. Reaction R01975 (hadh, ehhadh), as in step 27 of module M00087.

[Methionine salvage pathway (module M00034, complete in this genome)]
1. L-Methionine <=> S-Adenosyl-L-methionine. Orthophosphate + Diphosphate + S-Adenosyl-L-methionine <=> ATP + L-Methionine + H2O (R00177, EC 2.5.1.6). Catalysed by S-adenosylmethionine synthetase: 117936528, mat2ab (117944700), mat2b (117955822), mat2al (117959166), mat2aa (117959498), mat1a (117960594).
2. S-Adenosyl-L-methionine <=> S-Adenosylmethioninamine. S-Adenosyl-L-methionine + H+ <=> S-Adenosylmethioninamine + CO2 (R00178, EC 4.1.1.50). Catalysed by S-adenosylmethionine decarboxylase: amd1 (117961962).
3. S-Adenosylmethioninamine <=> 5'-Methylthioadenosine. S-Adenosylmethioninamine + Putrescine <=> 5'-Methylthioadenosine + Spermidine (R01920, EC 2.5.1.16). Catalysed by spermidine synthase: srm (117948061).
4. 5'-Methylthioadenosine <=> 5-Methylthio-D-ribose. Reaction R01401. No gene is listed for this step.
5. 5-Methylthio-D-ribose <=> S-Methyl-5-thio-D-ribose 1-phosphate. Reaction R04143. No gene is listed for this step.
  Alternative to steps 4-5: 5'-Methylthioadenosine <=> S-Methyl-5-thio-D-ribose 1-phosphate. 5'-Methylthioadenosine + Orthophosphate <=> Adenine + S-Methyl-5-thio-D-ribose 1-phosphate (R01402, EC 2.4.2.28). Catalysed by 5'-methylthioadenosine phosphorylase: mtap (117958039).
6. S-Methyl-5-thio-D-ribose 1-phosphate <=> S-Methyl-5-thio-D-ribulose 1-phosphate (R04420, EC 5.3.1.23). Catalysed by methylthioribose-1-phosphate isomerase: mri1 (117959226).
7. S-Methyl-5-thio-D-ribulose 1-phosphate <=> 2,3-Diketo-5-methylthiopentyl-1-phosphate. S-Methyl-5-thio-D-ribulose 1-phosphate <=> 2,3-Diketo-5-methylthiopentyl-1-phosphate + H2O (R07392, EC 4.2.1.109). Catalysed by methylthioribulose-1-phosphate dehydratase: apip (117947512).
8. 2,3-Diketo-5-methylthiopentyl-1-phosphate <=> 2-Hydroxy-3-keto-5-methylthiopentenyl-1-phosphate. Reaction R07393. No gene is listed for this step.
9. 2-Hydroxy-3-keto-5-methylthiopentenyl-1-phosphate <=> 1,2-Dihydroxy-5-(methylthio)pent-1-en-3-one. Reaction R07394. No gene is listed for this step.
  Alternative to steps 8-9: 2,3-Diketo-5-methylthiopentyl-1-phosphate <=> 1,2-Dihydroxy-5-(methylthio)pent-1-en-3-one. 2,3-Diketo-5-methylthiopentyl-1-phosphate + H2O <=> 1,2-Dihydroxy-5-(methylthio)pent-1-en-3-one + Orthophosphate (R07395, EC 3.1.3.77). Catalysed by enolase-phosphatase E1: enoph1 (117959188).
10. 1,2-Dihydroxy-5-(methylthio)pent-1-en-3-one <=> 4-Methylthio-2-oxobutanoic acid. 1,2-Dihydroxy-5-(methylthio)pent-1-en-3-one + Oxygen <=> 4-Methylthio-2-oxobutanoic acid + Formate (R07364, EC 1.13.11.54). Catalysed by 1,2-dihydroxy-3-keto-5-methylthiopentene dioxygenase: adi1 (117935501).
11. 4-Methylthio-2-oxobutanoic acid <=> L-Methionine. 4-Methylthio-2-oxobutanoic acid + L-Glutamate <=> L-Methionine + 2-Oxoglutarate (R07396, EC 2.6.1.5). Catalysed by tyrosine aminotransferase: tat (117948812).

[GPI-anchor biosynthesis, core oligosaccharide (module M00065, complete in this genome)]
1. 1-Phosphatidyl-D-myo-inositol <=> (GlcNAc)1 (Ino-P)1. UDP-N-acetyl-D-glucosamine + 1-Phosphatidyl-D-myo-inositol <=> UDP + G00143 (R05916, EC 2.4.1.198). Catalysed by phosphatidylinositol N-acetylglucosaminyltransferase subunit A: piga (117953362); phosphatidylinositol N-acetylglucosaminyltransferase subunit H: pigh (117961997); phosphatidylinositol N-acetylglucosaminyltransferase subunit C: pigc (117949983); phosphatidylinositol N-acetylglucosaminyltransferase subunit Q: pigq (117957631); phosphatidylinositol N-acetylglucosaminyltransferase subunit P: pigp (117937001); dolichol phosphate-mannose biosynthesis regulatory protein: dpm2 (117958866); phosphatidylinositol N-acetylglucosaminyltransferase subunit Y: 117958716.
2. (GlcNAc)1 (Ino-P)1 <=> (GlcN)1 (Ino-P)1. G00143 + H2O <=> G00144 + Acetate (R05917, EC 3.5.1.89). Catalysed by N-acetylglucosaminylphosphatidylinositol deacetylase: pigl (117955534).
3. (GlcN)1 (Ino-P)1 <=> (GlcN)1 (Ino(acyl)-P)1. G00144 + Palmitoyl-CoA <=> G00145 + CoA (R05918, EC 2.3.-.-). Catalysed by glucosaminylphosphatidylinositol acyltransferase: pigw (117956081).
4. (GlcN)1 (Ino(acyl)-P)1 <=> (GlcN)1 (Ino(acyl)-P)1 (Man)1. Dolichyl phosphate D-mannose + G00145 <=> Dolichyl phosphate + G00146 (R05919, EC 2.4.1.-). Catalysed by GPI mannosyltransferase 1 subunit M: pigm (117938066); GPI mannosyltransferase 1 subunit X: pigx (117950176).
5. (GlcN)1 (Ino(acyl)-P)1 (Man)1 <=> (GlcN)1 (Ino(acyl)-P)1 (Man)2. G00146 + Dolichyl phosphate D-mannose <=> G13128 + Dolichyl phosphate (R12350, EC 2.4.1.-). Catalysed by GPI mannosyltransferase 2: pigv (117945712).
6. (GlcN)1 (Ino(acyl)-P)1 (Man)2 <=> (GlcN)1 (Ino(acyl)-P)1 (Man)2 (EtN)1 (P)1. G13128 + Phosphatidylethanolamine <=> G00148 + 1,2-Diacyl-sn-glycerol (R12351, EC 2.7.-.-). Catalysed by GPI ethanolamine phosphate transferase 1: pign (117937665).
7. (GlcN)1 (Ino(acyl)-P)1 (Man)2 (EtN)1 (P)1 <=> (GlcN)1 (Ino(acyl)-P)1 (Man)3 (EtN)1 (P)1. Dolichyl phosphate D-mannose + G00148 <=> Dolichyl phosphate + G00149 (R05922, EC 2.4.1.-). Catalysed by GPI mannosyltransferase 3: pigb (117943744).
8. (GlcN)1 (Ino(acyl)-P)1 (Man)3 (EtN)1 (P)1 <=> (GlcN)1 (Ino(acyl)-P)1 (Man)3 (EtN)2 (P)2. Phosphatidylethanolamine + G00149 <=> 1,2-Diacyl-sn-glycerol + G13044 (R08107, EC 2.7.-.-). Catalysed by GPI ethanolamine phosphate transferase 2/3 subunit F: pigf (117936976); GPI ethanolamine phosphate transferase 3 subunit O: pigo (117959908).
9. (GlcN)1 (Ino(acyl)-P)1 (Man)3 (EtN)2 (P)2 <=> (GlcN)1 (Ino(acyl)-P)1 (Man)3 (EtN)3 (P)3. Phosphatidylethanolamine + G13044 <=> 1,2-Diacyl-sn-glycerol + G13152 (R12702, EC 2.7.-.-). Catalysed by GPI ethanolamine phosphate transferase 2/3 subunit F: pigf; ethanolamine phosphate transferase 2 subunit G: pigg (117951689).

[Gluconeogenesis, oxaloacetate => fructose-6P (module M00003, complete in this genome)]
1. Oxaloacetate <=> Phosphoenolpyruvate. GTP + Oxaloacetate <=> GDP + Phosphoenolpyruvate + CO2 (R00431, EC 4.1.1.32). Catalysed by phosphoenolpyruvate carboxykinase (GTP): pck2 (117937980), pck1 (117943644). Alternatively: ITP + Oxaloacetate <=> IDP + Phosphoenolpyruvate + CO2 (R00726, EC 4.1.1.32). Catalysed by phosphoenolpyruvate carboxykinase (GTP): pck2, pck1.
2. Phosphoenolpyruvate <=> 2-Phospho-D-glycerate. Reaction R00658 (eno1b, 117946246, eno1a, 117956897, eno4), as in step 9 of module M00001.
3. 2-Phospho-D-glycerate <=> 3-Phospho-D-glycerate. Reaction R01518 (pgam1b, pgam2, 117959990, bpgm), as in step 8 of module M00001.
4. 3-Phospho-D-glycerate <=> 3-Phospho-D-glyceroyl phosphate. Reaction R01512 (pgk1), as in step 7 of module M00001.
5. 3-Phospho-D-glyceroyl phosphate <=> D-Glyceraldehyde 3-phosphate. Reaction R01061 (gapdh, 117957084, gapdhs), as in step 6 of module M00001.
6. D-Glyceraldehyde 3-phosphate <=> Glycerone phosphate. Reaction R01015 (tpi1b, 117956898), as in step 5 of module M00001.
7. Glycerone phosphate + D-Glyceraldehyde 3-phosphate <=> D-Fructose 1,6-bisphosphate. Reaction R01068 (aldoab, aldoca, aldob, aldocb, 117958007), as in step 4 of module M00001.
8. D-Fructose 1,6-bisphosphate <=> D-Fructose 6-phosphate. D-Fructose 1,6-bisphosphate + H2O <=> D-Fructose 6-phosphate + Orthophosphate (R00762, EC 3.1.3.11). Catalysed by fructose-1,6-bisphosphatase I: fbp1a (117944579), fbp2 (117944580), fbp1b (117959606).

[Deoxyribonucleotide biosynthesis, ADP/GDP/CDP/UDP => dATP/dGTP/dCTP/dUTP (module M00053, complete in this genome)]
1. ADP <=> dADP. dADP + Thioredoxin disulfide + H2O <=> Thioredoxin + ADP (R02017, EC 1.17.4.1). Catalysed by ribonucleoside-diphosphate reductase subunit M1: 117942309, 117955188; ribonucleoside-diphosphate reductase subunit M2: rrm2b (117957298), 117961837.
2. dADP <=> dATP. ATP + dADP <=> ADP + dATP (R01137, EC 2.7.4.6). Catalysed by nucleoside-diphosphate kinase: 117937252, nme7 (117950587), nme4 (117957669), nme3 (117957959), nme6 (117961414); adenylate/nucleoside-diphosphate kinase: ak9 (117961425).
3. New starting compound: GDP <=> dGDP. dGDP + Thioredoxin disulfide + H2O <=> GDP + Thioredoxin (R02019, EC 1.17.4.1). Catalysed by ribonucleoside-diphosphate reductase subunit M1: 117942309, 117955188; ribonucleoside-diphosphate reductase subunit M2: rrm2b, 117961837.
4. dGDP <=> dGTP. ATP + dGDP <=> ADP + dGTP (R01857, EC 2.7.4.6). Catalysed by nucleoside-diphosphate kinase: 117937252, nme7, nme4, nme3, nme6; adenylate/nucleoside-diphosphate kinase: ak9.
5. New starting compound: CDP <=> dCDP. dCDP + Thioredoxin disulfide + H2O <=> Thioredoxin + CDP (R02024, EC 1.17.4.1). Catalysed by ribonucleoside-diphosphate reductase subunit M1: 117942309, 117955188; ribonucleoside-diphosphate reductase subunit M2: rrm2b, 117961837.
6. dCDP <=> dCTP. ATP + dCDP <=> ADP + dCTP (R02326, EC 2.7.4.6). Catalysed by nucleoside-diphosphate kinase: 117937252, nme7, nme4, nme3, nme6; adenylate/nucleoside-diphosphate kinase: ak9.
7. New starting compound: UDP <=> dUDP. dUDP + Thioredoxin disulfide + H2O <=> Thioredoxin + UDP (R02018, EC 1.17.4.1). Catalysed by ribonucleoside-diphosphate reductase subunit M1: 117942309, 117955188; ribonucleoside-diphosphate reductase subunit M2: rrm2b, 117961837.
8. dUDP <=> dUTP. ATP + dUDP <=> ADP + dUTP (R02331, EC 2.7.4.6). Catalysed by nucleoside-diphosphate kinase: 117937252, nme7, nme4, nme3, nme6; adenylate/nucleoside-diphosphate kinase: ak9.

[N-glycan biosynthesis, complex type (module M00075, complete in this genome)]
1. (GlcNAc)3 (Man)5 (Asn)1 <=> (GlcNAc)3 (Man)3 (Asn)1. G00013 + 2 H2O <=> G00014 + 2 alpha-D-Mannose (R05984, EC 3.2.1.114). Catalysed by alpha-mannosidase II: man2a2 (117949100), man2a1 (117959781).
2. (GlcNAc)3 (Man)3 (Asn)1 <=> (GlcNAc)4 (Man)3 (Asn)1. UDP-N-acetyl-D-glucosamine + G00014 <=> UDP + G00015 (R05985, EC 2.4.1.143). Catalysed by alpha-1,6-mannosyl-glycoprotein beta-1,2-N-acetylglucosaminyltransferase: si:ch73-91k6.2 (117961267), mgat2 (117961951).
3. (GlcNAc)4 (Man)3 (Asn)1 <=> (GlcNAc)5 (Man)3 (Asn)1. UDP-N-acetyl-D-glucosamine + G00015 <=> UDP + G00019 (R05986, EC 2.4.1.144). Catalysed by beta-1,4-mannosyl-glycoprotein beta-1,4-N-acetylglucosaminyltransferase: mgat3b (117952345).
4. From the product of step 2: (GlcNAc)4 (Man)3 (Asn)1 <=> (GlcNAc)5 (Man)3 (Asn)1. UDP-N-acetyl-D-glucosamine + G00015 <=> UDP + G00020 (R05987, EC 2.4.1.145). Catalysed by alpha-1,3-mannosylglycoprotein beta-1,4-N-acetylglucosaminyltransferase A/B: mgat4b (117951624), zgc:154054 (117952288), mgat4a (117953360).
5. (GlcNAc)5 (Man)3 (Asn)1 <=> (GlcNAc)6 (Man)3 (Asn)1. UDP-N-acetyl-D-glucosamine + G00020 <=> UDP + G00021 (R05991, EC 2.4.1.155). Catalysed by alpha-1,3(6)-mannosylglycoprotein beta-1,6-N-acetyl-glucosaminyltransferase: mgat5 (117939637); mannosyl alpha-1,6-glycoprotein beta-1,6-N-acetyl-glucosaminyltransferase, isozyme B: 117951692, mgat5b (117957512).
6. (GlcNAc)6 (Man)3 (Asn)1 <=> (GlcNAc)7 (Man)3 (Asn)1. UDP-N-acetyl-D-glucosamine + G00021 <=> UDP + G00022 (R05992, EC 2.4.1.201). Catalysed by alpha-1,3-mannosylglycoprotein beta-1,4-N-acetylglucosaminyltransferase C: zgc:101663 (117947186), mgat4c (117949041).
7. From the product of step 2: (GlcNAc)4 (Man)3 (Asn)1 <=> Core fucose. GDP-L-fucose + G00015 <=> GDP + Core fucose (R05988, EC 2.4.1.68). Catalysed by glycoprotein 6-alpha-L-fucosyltransferase: fut8b (117961903).
8. Core fucose <=> (Gal)2 (GlcNAc)4 (LFuc)1 (Man)3 (Asn)1. 2 UDP-D-galactose + Core fucose <=> 2 UDP + G00017 (R05989, EC 2.4.1.38). Catalysed by beta-1,4-galactosyltransferase 1: 117938145, 117941477; beta-1,4-galactosyltransferase 2: b4galt2 (117954208); beta-1,4-galactosyltransferase 3: si:dkey-199f5.8 (117946023), b4galt3 (117948212).
9. (Gal)2 (GlcNAc)4 (LFuc)1 (Man)3 (Asn)1 <=> DS 3. Reaction R05990. No gene is listed for this step.

[Heparan sulfate degradation (module M00078, complete in this genome)]
1. Heparan sulfate <=> (GlcA)2 (GlcN)1 (GlcNAc)1 (LIdoA)1 (S)4. Heparan sulfate + H2O <=> Heparan sulfate + G13034 (R07811, EC 3.2.1.-). Catalysed by heparanase 2: hpse2 (117960137).
2. (GlcA)2 (GlcN)1 (GlcNAc)1 (LIdoA)1 (S)4 <=> (GlcA)2 (GlcN)1 (GlcNAc)1 (LIdoA)1 (S)3. G13034 + H2O <=> G13035 + Sulfate (R07812, EC 3.1.6.13). Catalysed by iduronate 2-sulfatase: ids (117951985).
3. (GlcA)2 (GlcN)1 (GlcNAc)1 (LIdoA)1 (S)3 <=> (GlcA)2 (GlcN)1 (GlcNAc)1 (S)3. G13035 + H2O <=> G13036 + L-Iduronic acid (R07813, EC 3.2.1.76). Catalysed by L-iduronidase: idua (117945160).
4. (GlcA)2 (GlcN)1 (GlcNAc)1 (S)3 <=> (GlcA)2 (GlcN)1 (GlcNAc)1 (S)2. G13036 + H2O <=> G13037 + Sulfate (R07814, EC 3.10.1.1). Catalysed by N-sulfoglucosamine sulfohydrolase: sgsh (117959060).
5. (GlcA)2 (GlcN)1 (GlcNAc)1 (S)2 <=> (GlcA)2 (GlcNAc)2 (S)2. Acetyl-CoA + G13037 <=> CoA + G13038 (R07815, EC 2.3.1.78). Catalysed by heparan-alpha-glucosaminide N-acetyltransferase: hgsnat (117957131), si:dkey-192p21.6 (117960080).
6. (GlcA)2 (GlcNAc)2 (S)2 <=> (GlcA)2 (GlcNAc)1 (S)2. G13038 + H2O <=> G13039 + N-Acetyl-D-glucosamine (R07816, EC 3.2.1.50). Catalysed by alpha-N-acetylglucosaminidase: naglu (117936751).
7. (GlcA)2 (GlcNAc)1 (S)2 <=> (GlcA)2 (GlcNAc)1 (S)1. Reaction R07817. No gene is listed for this step.
8. (GlcA)2 (GlcNAc)1 (S)1 <=> (GlcA)1 (GlcNAc)1 (S)1. G13040 + H2O <=> G09660 + D-Glucuronate (R07818, EC 3.2.1.31). Catalysed by beta-glucuronidase: gusb (117956084).
9. (GlcA)1 (GlcNAc)1 (S)1 <=> (GlcA)1 (GlcNAc)1. G09660 + H2O <=> G02632 + Sulfate (R07819, EC 3.1.6.14). Catalysed by N-acetylglucosamine-6-sulfatase: gnsa (117938903), gnsb (117959727).

[beta-Oxidation, peroxisome, VLCFA (module M00861, complete in this genome)]
1. (6Z,9Z,12Z,15Z,18Z,21Z)-Tetracosahexaenoyl-CoA => (2E,6Z,9Z,12Z,15Z,18Z,21Z)-Tetracosaheptaenoyl-CoA. (6Z,9Z,12Z,15Z,18Z,21Z)-Tetracosahexaenoyl-CoA + Oxygen <=> (2E,6Z,9Z,12Z,15Z,18Z,21Z)-Tetracosaheptaenoyl-CoA + Hydrogen peroxide (R07934, EC 1.3.3.6). Catalysed by acyl-CoA oxidase: acox3, 117935220, acox1.
2. (2E,6Z,9Z,12Z,15Z,18Z,21Z)-Tetracosaheptaenoyl-CoA => (3R,6Z,9Z,12Z,15Z,18Z,21Z)-3-Hydroxytetracosahexaenoyl-CoA. (3R,6Z,9Z,12Z,15Z,18Z,21Z)-3-Hydroxytetracosahexaenoyl-CoA <=> (2E,6Z,9Z,12Z,15Z,18Z,21Z)-Tetracosaheptaenoyl-CoA + H2O (R07935, EC 4.2.1.119). Catalysed by (3R)-3-hydroxyacyl-CoA dehydrogenase / 3a,7a,12a-trihydroxy-5b-cholest-24-enoyl-CoA hydratase / enoyl-CoA hydratase 2: hsd17b4 (117944965).
3. (3R,6Z,9Z,12Z,15Z,18Z,21Z)-3-Hydroxytetracosahexaenoyl-CoA => (6Z,9Z,12Z,15Z,18Z,21Z)-3-Oxotetracosahexaenoyl-CoA. (3R,6Z,9Z,12Z,15Z,18Z,21Z)-3-Hydroxytetracosahexaenoyl-CoA + NAD+ <=> (6Z,9Z,12Z,15Z,18Z,21Z)-3-Oxotetracosahexaenoyl-CoA + NADH + H+ (R07936, EC 1.1.1.-). Catalysed by (3R)-3-hydroxyacyl-CoA dehydrogenase / 3a,7a,12a-trihydroxy-5b-cholest-24-enoyl-CoA hydratase / enoyl-CoA hydratase 2: hsd17b4.
4. (6Z,9Z,12Z,15Z,18Z,21Z)-3-Oxotetracosahexaenoyl-CoA => (4Z,7Z,10Z,13Z,16Z,19Z)-Docosahexaenoyl-CoA. (4Z,7Z,10Z,13Z,16Z,19Z)-Docosahexaenoyl-CoA + Acetyl-CoA <=> CoA + (6Z,9Z,12Z,15Z,18Z,21Z)-3-Oxotetracosahexaenoyl-CoA (R07937, EC 2.3.1.176). Catalysed by sterol carrier protein 2: scp2a (117953992).
5. New starting compound: (6Z,9Z,12Z,15Z,18Z)-Tetracosapentaenoyl-CoA => (2E,6Z,9Z,12Z,15Z,18Z)-Tetracosahexaenoyl-CoA. (6Z,9Z,12Z,15Z,18Z)-Tetracosapentaenoyl-CoA + Oxygen <=> (2E,6Z,9Z,12Z,15Z,18Z)-Tetracosahexaenoyl-CoA + Hydrogen peroxide (R07950, EC 1.3.3.6). Catalysed by acyl-CoA oxidase: acox3, 117935220, acox1.
6. (2E,6Z,9Z,12Z,15Z,18Z)-Tetracosahexaenoyl-CoA => (3R,6Z,9Z,12Z,15Z,18Z)-3-Hydroxytetracosapentaenoyl-CoA. (3R,6Z,9Z,12Z,15Z,18Z)-3-Hydroxytetracosapentaenoyl-CoA <=> (2E,6Z,9Z,12Z,15Z,18Z)-Tetracosahexaenoyl-CoA + H2O (R07951, EC 4.2.1.119). Catalysed by (3R)-3-hydroxyacyl-CoA dehydrogenase / 3a,7a,12a-trihydroxy-5b-cholest-24-enoyl-CoA hydratase / enoyl-CoA hydratase 2: hsd17b4.
7. (3R,6Z,9Z,12Z,15Z,18Z)-3-Hydroxytetracosapentaenoyl-CoA => (6Z,9Z,12Z,15Z,18Z)-3-Oxotetracosapentaenoyl-CoA. (3R,6Z,9Z,12Z,15Z,18Z)-3-Hydroxytetracosapentaenoyl-CoA + NAD+ <=> (6Z,9Z,12Z,15Z,18Z)-3-Oxotetracosapentaenoyl-CoA + NADH + H+ (R07952, EC 1.1.1.-). Catalysed by (3R)-3-hydroxyacyl-CoA dehydrogenase / 3a,7a,12a-trihydroxy-5b-cholest-24-enoyl-CoA hydratase / enoyl-CoA hydratase 2: hsd17b4.
8. (6Z,9Z,12Z,15Z,18Z)-3-Oxotetracosapentaenoyl-CoA => (4Z,7Z,10Z,13Z,16Z)-Docosapentaenoyl-CoA. (4Z,7Z,10Z,13Z,16Z)-Docosapentaenoyl-CoA + Acetyl-CoA <=> CoA + (6Z,9Z,12Z,15Z,18Z)-3-Oxotetracosapentaenoyl-CoA (R07953, EC 2.3.1.176). Catalysed by sterol carrier protein 2: scp2a.

[Heme biosynthesis, animals and fungi, glycine => heme (module M00868, complete in this genome)]
1. Glycine <=> 5-Aminolevulinate. Succinyl-CoA + Glycine <=> 5-Aminolevulinate + CoA + CO2 (R00830, EC 2.3.1.37). Catalysed by 5-aminolevulinate synthase: alas1 (117943032), alas2 (117947295), 117948222.
2. 5-Aminolevulinate <=> Porphobilinogen. 2 5-Aminolevulinate <=> Porphobilinogen + 2 H2O (R00036, EC 4.2.1.24). Catalysed by porphobilinogen synthase: alad (117959795).
3. Porphobilinogen <=> Hydroxymethylbilane. 4 Porphobilinogen + H2O <=> Hydroxymethylbilane + 4 Ammonia (R00084, EC 2.5.1.61). Catalysed by hydroxymethylbilane synthase: 117941988.
4. Hydroxymethylbilane <=> Uroporphyrinogen III. Hydroxymethylbilane <=> Uroporphyrinogen III + H2O (R03165, EC 4.2.1.75). Catalysed by uroporphyrinogen-III synthase: uros (117937031).
5. Uroporphyrinogen III <=> Coproporphyrinogen III. Uroporphyrinogen III <=> Coproporphyrinogen III + 4 CO2 (R03197, EC 4.1.1.37). Catalysed by uroporphyrinogen decarboxylase: urod (117954557).
6. Coproporphyrinogen III <=> Protoporphyrinogen IX. Coproporphyrinogen III + Oxygen <=> Protoporphyrinogen IX + 2 CO2 + 2 H2O (R03220, EC 1.3.3.3). Catalysed by coproporphyrinogen III oxidase: cpox (117950653).
7. Protoporphyrinogen IX <=> Protoporphyrin. Protoporphyrinogen IX + 3 Oxygen <=> Protoporphyrin + 3 Hydrogen peroxide (R03222, EC 1.3.3.4). Catalysed by protoporphyrinogen/coproporphyrinogen III oxidase: ppox (117946637).
